# Flagellar assembly - Heyndrickxia coagulans DSM 1 = ATCC 7050
KEGG pathway bcoa02040
Organism: Heyndrickxia coagulans DSM 1 = ATCC 7050 (Prokaryotes > Bacteria > Bacilli > Heyndrickxia)
Projected from a reference pathway through KEGG orthologs, so not all of it need apply to this organism.
Class: Cellular Processes > Cell motility

Genes:
  fliE (BF29_160): flagellar hook-basal body complex protein FliE [K02408]
  fliF (BF29_161): flagellar M-ring protein FliF [K02409]
  fliG (BF29_162): flagellar motor switch protein FliG [K02410]
  fliH (BF29_163): flagellar assembly protein FliH [K02411]
  fliI (BF29_164): flagellar protein export ATPase FliI [K02412; EC 7.4.2.8]
  fliJ (BF29_165): flagellar export protein FliJ [K02413]
  BF29_167: flagellar hook-length control FliK family protein [K02414]
  BF29_171: flagellar basal body-associated FliL family protein [K02415]
  fliM (BF29_172): flagellar motor switch protein FliM [K02416]
  fliN (BF29_173): flagellar motor switch protein FliN [K02417]
  BF29_175: flagellar biosynthesis, FliO family protein [K02418]
  fliP (BF29_176): flagellar biosynthetic protein FliP [K02419]
  fliQ (BF29_177): flagellar biosynthetic protein FliQ [K02420]
  fliR (BF29_178): flagellar biosynthetic protein FliR [K02421]
  flhA (BF29_180): flagellar biosynthesis protein FlhA [K02400]
  flhB (BF29_179): flagellar biosynthetic protein FlhB [K02401]
  flgB (BF29_158): flagellar basal-body rod protein FlgB [K02387]
  flgC (BF29_159): flagellar basal-body rod protein FlgC [K02388]
  BF29_168: hypothetical protein [K02389]
  flgF (BF29_170): flagellar basal-body rod protein FlgF [K02390]
  BF29_2030: flagellar hook-basal body family protein [K02391]
  BF29_2029: flagellar hook-basal body family protein [K02392]
  flgK (BF29_3170): flagellar hook-associated protein FlgK [K02396]
  flgL (BF29_3171): flagellar hook-associated protein 3 [K02397]
  fla (BF29_3174): flagellin [K02406]
  BF29_3196: flagellar hook-associated family protein [K02407]
  fliS (BF29_3197): flagellar protein FliS [K02422]
  BF29_3198: flagellar FliT family protein [K02423]
  BF29_1562: motA/TolQ/ExbB proton channel family protein [K02556]
  BF29_1561: membrane MotB of proton-channel complex MotA/MotB family protein [K02557]
  flgM (BF29_3168): flagellar biosynthesis anti-sigma factor FlgM [K02398]
  tcyA (BF29_1410): L-cystine-binding protein tcyA [K02424]
  sigA (BF29_778): RNA polymerase sigma factor rpoD [K03086]
  rpoN (BF29_1369): RNA polymerase sigma-54 factor [K03092]
  sigD (BF29_188): RNA polymerase sigma-D factor [K02405]
